palmitoleate biosynthesis I (from (5Z)-dodec-5-enoate) in an organism or community that the file does not name
Subsystem of GCA_003086375-draft (mjrimon/Sulfolobus-panGEM), a genome-scale metabolic model of an organism or community that the file does not name. It holds 12 reactions and 1 gene.

1. (3R)-3-Hydroxypalmitoyl-[acyl-carrier-protein]:NADP+ oxidoreductase (rxn05336_c0), EC 1.1.1.100
   NADP + R-3-hydroxypalmitoyl-acyl-carrierprotein- <=> H+ + NADPH + 3-oxohexadecanoyl-acp  (cytosol)
   Genes: PVU70797.1

2. (3R)-3-Hydroxyhexanoyl-[acyl-carrier-protein]:NADP+ oxidoreductase (rxn05337_c0), EC 1.1.1.100
   NADP + D-3-Hydroxyhexanoyl-[acp] <=> H+ + NADPH + 3-Oxohexanoyl-[acp]  (cytosol)
   Genes: PVU70797.1

3. (3R)-3-Hydroxydecanoyl-[acyl-carrier-protein]:NADP+ oxidoreductase (rxn05338_c0), EC 1.1.1.100
   H+ + NADPH + 3-oxodecanoyl-acp => NADP + (R)-3-Hydroxydecanoyl-[acyl-carrier protein]  (cytosol)
   Genes: PVU70797.1

4. (3R)-3-Hydroxybutanoyl-[acyl-carrier protein]:NADP+ oxidoreductase (rxn05339_c0), EC 1.1.1.100
   NADP + (R)-3-Hydroxybutanoyl-[acyl-carrier protein] <=> H+ + NADPH + Acetoacetyl-ACP  (cytosol)
   Genes: PVU70797.1

5. (3R)-3-Hydroxydodecanoyl-[acyl-carrier-protein]:NADP+ oxidoreductase (rxn05340_c0), EC 1.1.1.100
   NADP + D-3-Hydroxydodecanoyl-[acp] <=> H+ + NADPH + 3-oxododecanoyl-acp  (cytosol)
   Genes: PVU70797.1

6. (3R)-3-Hydroxyoctanoyl-[acyl-carrier-protein]:NADP+ oxidoreductase (rxn05341_c0), EC 1.1.1.100
   NADP + (R)-3-Hydroxyoctanoyl-[acyl-carrier protein] <=> H+ + NADPH + 3-oxooctanoyl-acp  (cytosol)
   Genes: PVU70797.1

7. (3R)-3-Hydroxytetradecanoyl-[acyl-carrier-protein]:NADP+ oxidoreductase (rxn05342_c0), EC 1.1.1.100
   NADP + HMA <=> H+ + NADPH + 3-oxotetradecanoyl-acp  (cytosol)
   Genes: PVU70797.1

8. 3-oxoacyl-[acyl-carrier-protein] reductase (n-C12:1) (rxn07987_c0), EC 1.1.1.100
   H+ + NADPH + 3-oxo-cis-dodec-5-enoyl-[acyl-carrier protein] <=> NADP + (R)-3-hydroxy-cis-dodec-5-enoyl-[acyl-carrier protein]  (cytosol)
   Genes: PVU70797.1

9. 3-oxoacyl-[acyl-carrier-protein] reductase (n-C14:1) (rxn07989_c0), EC 1.1.1.100
   H+ + NADPH + 3-oxo-cis-myristol-7-eoyl-[acyl-carrier protein] <=> NADP + (R)-3-hydroxy-cis-myristol-7-eoyl-[acyl-carrier protein]  (cytosol)
   Genes: PVU70797.1

10. 3-oxoacyl-[acyl-carrier-protein] reductase (n-C16:1) (rxn07991_c0), EC 1.1.1.100
   H+ + NADPH + 3-oxo-cis-palm-9-eoyl-[acyl-carrier protein] <=> NADP + (R)-3-hydroxy-cis-palm-9-eoyl-[acyl-carrier protein]  (cytosol)
   Genes: PVU70797.1

11. 3-oxoacyl-[acyl-carrier-protein] reductase (n-C18:0) (rxn07992_c0), EC 1.1.1.100
   H+ + NADPH + 3-Oxooctadecanoyl-[acyl-carrier protein] <=> NADP + R-3-Hydroxyoctadecanoyl-acyl-carrierprotein-  (cytosol)
   Genes: PVU70797.1

12. 3-oxoacyl-[acyl-carrier-protein] reductase (n-C18:1) (rxn07993_c0), EC 1.1.1.100
   H+ + NADPH + 3-oxo-cis-vacc-11-enoyl-[acyl-carrier protein] <=> NADP + (R)-3-hydroxy-cis-vacc-11-enoyl-[acyl-carrier protein]  (cytosol)
   Genes: PVU70797.1